Inositol phosphate metabolism in Helicobacter pylori F30
Subsystem of AGORA2 Helicobacter pylori F30, a genome-scale metabolic model of Helicobacter pylori F30, version 2.01. It holds 3 reactions and 4 genes.
Reactions are grouped by the subsystem they have in other AGORA2 strains.

reaction | equation | compartment | EC | gene rule | PMID
Inositol-1, 4, 5-Trisphosphate 3-Kinase | ATP + 1D-myo-inositol 1,4,5-trisphosphate(6-) -> ADP + H+ + 1D-myo-inositol 1,3,4,5-tetrakisphosphate(8-) | cytoplasm | - | HPF30_RS05025 or WP_000833949.1 | -
myo-Inositol-hexakisphosphate 6-phosphohydrolase | H2O + myo-inositol hexakisphosphate(12-) <-> myo-inositol 1,3,4,5,6-pentakisphosphate(10-) + phosphate | cytoplasm | - | HPF30_RS03525 | -
ATP:1-phosphatidyl-1D-myo-inositol-4-phosphate 5-phosphotransferase | ATP + 1-phosphatidyl-1D-myo-inositol 4-phosphate(3-) <-> ADP + H+ + phosphatidylinositol 4,5-bisphosphate | cytoplasm | - | WP_001216271.1 | -

Genes: HPF30_RS05025, WP_000833949.1, HPF30_RS03525, WP_001216271.1